One subsystem of 1031746.3 (emmamglass/PATHGENN), a genome-scale metabolic model of Campylobacter hyointestinalis subsp. hyointestinalis LMG 9260: 16 reactions and 9 genes.
The model file names no subsystems; reactions are grouped by the subsystem or pathway that their identifiers have in BiGG, VMH, KEGG or MetaCyc, so a group may be only a fragment of its pathway.
The model names genes by KEGG entries, such as chyo:CHH_1734. These are probably homologs, not this organism's own genes.

- 2,3-Dihydroxy-3-methylvalerate -> 3MOP + H2O in the cytosol. Dihydroxy-Acid Dehydratase (EC 4.2.1.9), encoded by chyo:CHH_1734.
- 2 Pyruvate + H+ -> CO2 + (2S)-2-hydroxy-2-methyl-3-oxobutanoate in the cytosol. (S)-2-acetolactate pyruvate-lyase (carboxylating) (EC 2.2.1.6, 4.1.3.18), encoded by chyo:CHH_0751 or chyo:CHH_0752.
- NADPH + H+ + (2S)-2-hydroxy-2-methyl-3-oxobutanoate <-> NADP + (2R)-2,3-dihydroxy-3-methylbutanoate in the cytosol. (R)-2,3-Dihydroxy-3-methylbutanoate:NADP+ oxidoreductase (isomerizing) (EC 1.1.1.86), encoded by chyo:CHH_0633.
- (2R)-2,3-dihydroxy-3-methylbutanoate -> H2O + 3-Methyl-2-oxobutanoate in the cytosol. (R)-2,3-Dihydroxy-3-methylbutanoate hydro-lyase (EC 4.2.1.9), encoded by chyo:CHH_1734.
- H2O + Acetyl-CoA + 3-Methyl-2-oxobutanoate -> 2-Isopropylmalate + CoA + H+ in the cytosol. 2-Isopropylmalate Synthase (EC 2.3.3.13, 4.1.3.12), encoded by chyo:CHH_0865 or chyo:CHH_1350.
- 2-Isopropylmalate <-> 2-Isopropylmaleate + H2O in the cytosol. Isopropylmalate Isomerase (EC 4.2.1.33), encoded by chyo:CHH_0183 or chyo:CHH_0883.
- 3-Isopropylmalate <-> H2O + 2-Isopropylmaleate in the cytosol. Isopropylmalate Isomerase (EC 4.2.1.33), encoded by chyo:CHH_0183 or chyo:CHH_0883.
- (2S)-2-hydroxy-2-methyl-3-oxobutanoate <-> 2-Oxo-3-hydroxyisovalerate in the cytosol. (S)-2-Acetolactate methylmutase (EC 1.1.1.86, 5.4.99.3), encoded by chyo:CHH_0633.
- NADP + 2,3-Dihydroxy-isovalerate <-> NADPH + H+ + 2-Oxo-3-hydroxyisovalerate in the cytosol. (R)-2,3-Dihydroxy-3-methylbutanoate:NADP+ oxidoreductase (EC 1.1.1.86), encoded by chyo:CHH_0633.
- NADP + 2,3-Dihydroxy-3-methylvalerate <-> NADPH + H+ + (R)-3-Hydroxy-3-methyl-2-oxopentanoate in the cytosol. (R)-2,3-Dihydroxy-3-methylpentanoate:NADP+ oxidoreductase (EC 1.1.1.86), encoded by chyo:CHH_0633.
- 2-Aceto-2-hydroxybutanoate <-> (R)-3-Hydroxy-3-methyl-2-oxopentanoate in the cytosol. (S)-2-Aceto-2-hydroxybutanoate:NADP+ oxidoreductase (isomerizing) (EC 1.1.1.86, 5.4.99.3), encoded by chyo:CHH_0633.
- D-Citramalate <-> H2O + Citraconate in the cytosol. (R)-2-Methylmalate Hydro-Lyase (EC 4.2.1.35), encoded by chyo:CHH_0183 or chyo:CHH_0883.
- Citraconate + H2O <-> D-erythro-3-Methylmalate in the cytosol. 2-methylmaleate hydratase, encoded by chyo:CHH_0183 or chyo:CHH_0883.
- NAD + D-erythro-3-Methylmalate -> NADH + CO2 + 2-Oxobutyrate in the cytosol. (2R,3S)-3-methylmalate:NAD+ oxidoreductase (EC 1.1.1.85), encoded by chyo:CHH_0884.
- Pyruvate + H+ + 2-Oxobutyrate <-> CO2 + 2-Aceto-2-hydroxybutanoate in the cytosol. Acetolactate Synthase (EC 2.2.1.6), encoded by chyo:CHH_0751 or chyo:CHH_0752.
- NAD + 3-Isopropylmalate <-> 2-isopropyl-3-oxosuccinate + NADH + H+ in the cytosol. (2R,3S)-3-isopropylmalate:NAD+ oxidoreductase (EC 1.1.1.85), encoded by chyo:CHH_0884.

Subsystem: Valine, leucine and isoleucine biosynthesis